Metabolic pathways - Panthera pardus (leopard) (part 15 of 15)
KEGG pathway ppad01100
Organism: Panthera pardus (leopard) (Eukaryotes > Animals > Mammals > Carnivora)
Projected from a reference pathway through KEGG orthologs, so not all of it need apply to this organism.

[Further reactions]
Links Long-chain acyl-CoA and CoA. Long-chain acyl-CoA + H2O <=> Long-chain fatty acid + CoA (R09450, EC 3.1.2.2). Catalysed by acyl-coenzyme A thioesterase THEM4: THEM4 (109257030); acyl-coenzyme A thioesterase 7: ACOT7; acyl-coenzyme A thioesterase THEM5: THEM5 (109257091); acyl-coenzyme A thioesterase MBLAC2: MBLAC2 (109274871).
Prostaglandin F2alpha <=> Prostaglandin H2. Thioredoxin + Prostaglandin H2 <=> Thioredoxin disulfide + Prostaglandin F2alpha (R09506, EC 1.11.1.20). Catalysed by prostamide/prostaglandin F2alpha synthase: PRXL2B (109273971).
FADH2 <=> FAD. FAD + NADPH + H+ <=> FADH2 + NADP+ (R09520, EC 1.5.1.30). Catalysed by biliverdin reductase / flavin reductase: BLVRB.
Phosphatidylinositol-3,4,5-trisphosphate <=> 1-Phosphatidyl-1D-myo-inositol 3,4-bisphosphate. Phosphatidylinositol-3,4,5-trisphosphate + H2O <=> 1-Phosphatidyl-1D-myo-inositol 3,4-bisphosphate + Orthophosphate (R09827, EC 3.1.3.36, 3.1.3.86). Catalysed by inositol polyphosphate 5-phosphatase INPP5B/F: OCRL, INPP5B; phosphatidylinositol-3,4,5-trisphosphate 5-phosphatase 1: INPP5D (109264887); phosphatidylinositol-3,4,5-trisphosphate 5-phosphatase 2: INPPL1 (109267136); inositol polyphosphate 5-phosphatase INPP5E: INPP5E; synaptojanin: SYNJ2, SYNJ1.
Leukotriene C4 <=> Leukotriene D4. Leukotriene C4 + H2O <=> Leukotriene D4 + L-Glutamate (R09875, EC 3.4.19.14). Catalysed by gamma-glutamyltranspeptidase / glutathione hydrolase / leukotriene-C4 hydrolase: GGT5, GGT1.
2,3-Epoxymenaquinone <=> Menaquinol. 2,3-Epoxymenaquinone + Gla protein + H2O <=> Menaquinol + Gla protein precursor + CO2 + Oxygen (R09991, EC 4.1.1.90). Catalysed by vitamin K-dependent gamma-carboxylase: GGCX.
2,3-Epoxymenaquinone <=> Menaquinone. 2,3-Epoxymenaquinone + Dithiothreitol <=> Menaquinone + Oxidized dithiothreitol + H2O (R09992, EC 1.17.4.4). Catalysed by vitamin-K-epoxide reductase (warfarin-sensitive): VKORC1L1, VKORC1, 109261808.
Linamarin <=> Acetone cyanohydrin. Linamarin + H2O <=> Acetone cyanohydrin + beta-D-Glucose (R10040, EC 3.2.1.21). Catalysed by beta-glucosidase: 109269604.
N-Acetylaspartylglutamylglutamate <=> N-Acetylaspartylglutamate. N-Acetylaspartylglutamylglutamate + H2O <=> N-Acetylaspartylglutamate + L-Glutamate (R10688, EC 3.4.17.21). Catalysed by glutamate carboxypeptidase II (folate hydrolase 1): FOLH1B (109267331).
N-Acetylaspartylglutamate <=> N-Acetyl-L-aspartate. ATP + N-Acetyl-L-aspartate + L-Glutamate <=> ADP + Orthophosphate + N-Acetylaspartylglutamate (R10678, EC 6.3.2.41, 6.3.2.42). Catalysed by beta-citrylglutamate/N-acetylaspartylglutamate synthase: RIMKLB; N-acetylaspartylglutamate/N-acetylaspartylglutamylglutamate synthase: RIMKLA (109254893).
N-Acetylaspartylglutamate <=> N-Acetyl-L-aspartate. N-Acetylaspartylglutamate + H2O <=> N-Acetyl-L-aspartate + L-Glutamate (R10687, EC 3.4.17.21). Catalysed by glutamate carboxypeptidase II (folate hydrolase 1): FOLH1B.
N-Acetylaspartylglutamylglutamate <=> N-Acetylaspartylglutamate. ATP + N-Acetylaspartylglutamate + L-Glutamate <=> ADP + Orthophosphate + N-Acetylaspartylglutamylglutamate (R10693, EC 6.3.2.42). Catalysed by N-acetylaspartylglutamate/N-acetylaspartylglutamylglutamate synthase: RIMKLA.
Very-long-chain (3R)-3-hydroxyacyl-CoA <=> Very-long-chain 3-oxoacyl-CoA. Very-long-chain (3R)-3-hydroxyacyl-CoA + NADP+ <=> Very-long-chain 3-oxoacyl-CoA + NADPH + H+ (R10826, EC 1.1.1.330). Catalysed by 17beta-estradiol 17-dehydrogenase / very-long-chain 3-oxoacyl-CoA reductase: HSD17B12.
Very-long-chain (3R)-3-hydroxyacyl-CoA <=> Very-long-chain trans-2,3-dehydroacyl-CoA. Very-long-chain (3R)-3-hydroxyacyl-CoA <=> Very-long-chain trans-2,3-dehydroacyl-CoA + H2O (R10827, EC 4.2.1.134). Catalysed by very-long-chain (3R)-3-hydroxyacyl-CoA dehydratase: HACD4 (109247052), HACD3 (109262830), HACD2 (109266497), HACD1 (109273678).
1-Phosphatidyl-1D-myo-inositol 3,5-bisphosphate <=> 1-Phosphatidyl-1D-myo-inositol 5-phosphate. 1-Phosphatidyl-1D-myo-inositol 3,5-bisphosphate + H2O <=> 1-Phosphatidyl-1D-myo-inositol 5-phosphate + Orthophosphate (R10928, EC 3.1.3.95). Catalysed by myotubularin: MTM1; myotubularin-related protein 1/2: MTMR1 (109258707), MTMR2 (109267378); myotubularin-related protein 3/4: MTMR4 (109247197), MTMR3 (109253572); myotubularin-related protein 6/7/8: MTMR6 (109266151), MTMR7 (109277206); myotubularin-related protein 14: MTMR14 (109254380).
1-Phosphatidyl-1D-myo-inositol 5-phosphate <=> 1-Phosphatidyl-D-myo-inositol 4,5-bisphosphate. ATP + 1-Phosphatidyl-1D-myo-inositol 5-phosphate <=> ADP + 1-Phosphatidyl-D-myo-inositol 4,5-bisphosphate (R05803, EC 2.7.1.149). Catalysed by 1-phosphatidylinositol-5-phosphate 4-kinase: PIP4K2B (109247399), PIP4K2C (109270379), PIP4K2A (109273645).
(S)-2-Aminobutanoate <=> 2-Oxobutanoate. (S)-2-Aminobutanoate + 2-Oxoglutarate <=> 2-Oxobutanoate + L-Glutamate (R10991, EC 2.6.1.42). Catalysed by branched-chain amino acid aminotransferase: 109252873, 109252874, BCAT2, BCAT1.
(S)-2-Aminobutanoate <=> 2-Oxobutanoate. L-Alanine + 2-Oxobutanoate <=> Pyruvate + (S)-2-Aminobutanoate (R10992, EC 2.6.1.44). Catalysed by alanine-glyoxylate transaminase / (R)-3-amino-2-methylpropionate-pyruvate transaminase: AGXT2.
(S)-2-Aminobutanoate <=> gamma-L-Glutamyl-L-2-aminobutyrate. ATP + L-Glutamate + (S)-2-Aminobutanoate <=> ADP + Orthophosphate + gamma-L-Glutamyl-L-2-aminobutyrate (R10993, EC 6.3.2.2). Catalysed by glutamate---cysteine ligase catalytic subunit: GCLC; glutamate---cysteine ligase regulatory subunit: GCLM.
gamma-L-Glutamyl-L-2-aminobutyrate <=> Ophthalmate. ATP + gamma-L-Glutamyl-L-2-aminobutyrate + Glycine <=> ADP + Orthophosphate + Ophthalmate (R10994, EC 6.3.2.3). Catalysed by glutathione synthase: GSS.
Isomaltose <=> D-Glucose. Isomaltose + H2O <=> alpha-D-Glucose + D-Glucose (R01718, EC 3.2.1.10). Catalysed by sucrase-isomaltase: SI.
1-Phosphatidyl-1D-myo-inositol 3,5-bisphosphate <=> 1-Phosphatidyl-1D-myo-inositol 3-phosphate. 1-Phosphatidyl-1D-myo-inositol 3,5-bisphosphate + H2O <=> 1-Phosphatidyl-1D-myo-inositol 3-phosphate + Orthophosphate (R12124, EC 3.1.3.-). Catalysed by phosphatidylinositol 3,5-bisphosphate 5-phosphatase: FIG4 (109263531).
Polyprenol <=> Dolichol. Dolichol + NADP+ <=> Polyprenol + NADPH + H+ (R12299, EC 1.3.1.94). Catalysed by 3-oxo-5-alpha-steroid 4-dehydrogenase 3 / polyprenol reductase: SRD5A3.
Dolichol <=> Dolichyl phosphate. CTP + Dolichol <=> CDP + Dolichyl phosphate (R01018, EC 2.7.1.108). Catalysed by dolichol kinase: DOLK (109250050), 109250051.
Dolichol <=> Dolichal. Dolichol + NADP+ <=> Dolichal + NADPH + H+ (R13403, EC 1.1.1.441). Catalysed by polyprenol dehydrogenase [NAD(P)H]: DHRSX (109256158).
Dolichal <=> ditrans,polycis-Polyprenal. Dolichal + NADP+ <=> ditrans,polycis-Polyprenal + NADPH + H+ (R13444, EC 1.3.1.94). Catalysed by 3-oxo-5-alpha-steroid 4-dehydrogenase 3 / polyprenol reductase: SRD5A3.
C22972 <=> C22966 + Hexadecanoic acid. C22972 + H2O <=> C22966 + Hexadecanoic acid (R12687, EC 3.-.-.-). Catalysed by GPI inositol-deacylase: PGAP1.
C22966 <=> C22967. C22966 + H2O <=> C22967 + Unsaturated fatty acid (R13395, EC 3.1.1.-). Catalysed by post-GPI attachment to proteins factor 3: PGAP3.
Daidzin <=> Daidzein. Daidzin + H2O <=> Daidzein + beta-D-Glucose (R13051, EC 3.2.1.21). Catalysed by beta-glucosidase: 109269604.
Globo-H <=> Globo-A. Globo-H + UDP-N-acetyl-D-galactosamine <=> Globo-A + UDP (R13171, EC 2.4.1.40). Catalysed by histo-blood group ABO system transferase: ABO.
Globo-H <=> Globo-B. Globo-H + UDP-D-galactose <=> Globo-B + UDP (R13172, EC 2.4.1.37). Catalysed by histo-blood group ABO system transferase: ABO.
5alpha-Pregnane-3,20-dione <=> 5alpha-Pregnan-17alpha-ol-3,20-dione. 5alpha-Pregnane-3,20-dione + [Reduced NADPH---hemoprotein reductase] + Oxygen <=> 5alpha-Pregnan-17alpha-ol-3,20-dione + [Oxidized NADPH---hemoprotein reductase] + H2O (R13212, EC 1.14.14.19). Catalysed by steroid 17alpha-monooxygenase / 17alpha-hydroxyprogesterone deacetylase: CYP17A1.
(GlcN)1 (Man)3 (EtN)2 (P)2 (protein)1 (Ino-P)1 <=> (GalNAc)1 (GlcN)1 (Man)3 (EtN)2 (P)2 (protein)1 (Ino-P)1. UDP-N-acetyl-D-galactosamine + G13046 <=> UDP + G13350 (R13390). Catalysed by post-GPI attachment to proteins factor 4: PGAP4 (109270054).
(GalNAc)1 (GlcN)1 (Man)3 (EtN)2 (P)2 (protein)1 (Ino-P)1 <=> (Gal)1 (GalNAc)1 (GlcN)1 (Man)3 (EtN)2 (P)2 (protein)1 (Ino-P)1. UDP-D-galactose + G13350 <=> UDP + G13351 (R13391, EC 2.4.1.62). Catalysed by ganglioside galactosyltransferase: B3GALT4.
Polyprenol <=> ditrans,polycis-Polyprenal. Polyprenol + NAD+ <=> ditrans,polycis-Polyprenal + NADH + H+ (R13402, EC 1.1.1.441). Catalysed by polyprenol dehydrogenase [NAD(P)H]: DHRSX.
21-Deoxycortisol <=> 11beta-Hydroxyandrost-4-ene-3,17-dione. 21-Deoxycortisol + [Reduced NADPH---hemoprotein reductase] + Oxygen <=> 11beta-Hydroxyandrost-4-ene-3,17-dione + Acetate + [Oxidized NADPH---hemoprotein reductase] + H2O (R13460, EC 1.14.14.32). Catalysed by steroid 17alpha-monooxygenase / 17alpha-hydroxyprogesterone deacetylase: CYP17A1.
Acyl-[acyl-carrier protein] + Malonyl-[acyl-carrier protein] <=> 3-Oxoacyl-[acyl-carrier protein] + CO2 + Acyl-carrier protein (R02768, EC 2.3.1.179). Catalysed by 3-oxoacyl-[acyl-carrier-protein] synthase II: OXSM.

[Other genes on the map]
109251558: cytochrome b-c1 complex subunit Rieske, mitochondrial [K00411; EC 7.1.1.8]
CYTB (6262383): cytochrome b [K00412]
109258332: cytochrome c1, heme protein, mitochondrial [K00413]
109247770: cytochrome b-c1 complex subunit 1, mitochondrial isoform X1 [K00414]
109255573: cytochrome b-c1 complex subunit 2, mitochondrial [K00415]
109266948: cytochrome b-c1 complex subunit 6, mitochondrial isoform X1 [K00416]
109278057: cytochrome b-c1 complex subunit 7 [K00417]
109250878: cytochrome b-c1 complex subunit 8 [K00418]
109253571: cytochrome b-c1 complex subunit 9 isoform X1 [K00419]
109257700: cytochrome b-c1 complex subunit 10 [K00420]
SCD (109272770): stearoyl-CoA desaturase (Delta-9 desaturase) [K00507; EC 1.14.19.1]
SCD5 (109276814): stearoyl-CoA desaturase (Delta-9 desaturase) [K00507; EC 1.14.19.1]
B3GAT1 (109250412): galactosylgalactosylxylosylprotein 3-beta-glucuronosyltransferase 1 isoform X1 [K00735; EC 2.4.1.135]
ST6GAL2 (109254527): beta-galactoside alpha-2,6-sialyltransferase 2 [K00779; EC 2.4.3.1]
ATP4A (109251505): potassium-transporting ATPase alpha chain 1 [K01542; EC 7.2.2.19]
ATP4B (109264027): potassium-transporting ATPase subunit beta [K01543; EC 7.2.2.19]
ATP12A (109259125): potassium-transporting ATPase alpha chain 2 [K01544; EC 7.2.2.19]
GLCE (109262774): heparosan-N-sulfate-glucuronate 5-epimerase [K01793; EC 5.1.3.17]
ATP8 (6262374): ATP synthase F0 subunit 8 [K02125]
ATP6 (6262372): ATP synthase F0 subunit 6 [K02126]
ATP5PB (109272040): ATP synthase F(0) complex subunit B1, mitochondrial [K02127]
ATP5MC1 (109247338): ATP synthase F(0) complex subunit C1, mitochondrial [K02128]
ATP5MC2 (109249209): ATP synthase F(0) complex subunit C2, mitochondrial isoform X1 [K02128]
ATP5MC3 (109273398): ATP synthase F(0) complex subunit C3, mitochondrial [K02128]
ATP5ME (109259324): ATP synthase subunit e, mitochondrial [K02129]
ATP5MF (109251238): ATP synthase subunit f, mitochondrial isoform X1 [K02130]
ATP5PF (109277860): ATP synthase-coupling factor 6, mitochondrial [K02131]
ATP5F1A (109275772): ATP synthase subunit alpha, mitochondrial [K02132]
ATP5F1B (109270344): ATP synthase subunit beta, mitochondrial isoform X1 [K02133; EC 7.1.2.2]
ATP5F1D (109257693): ATP synthase subunit delta, mitochondrial [K02134]
ATP5F1E (109253461): ATP synthase subunit epsilon, mitochondrial [K02135]
109257217: ATP synthase subunit epsilon, mitochondrial-like [K02135]
ATP5F1C (109273752): ATP synthase subunit gamma, mitochondrial isoform X1 [K02136]
ATP5PO (109249730): ATP synthase subunit O, mitochondrial [K02137]
ATP5PD (109276954): ATP synthase subunit d, mitochondrial [K02138]
ATP5MG (109278559): ATP synthase subunit g, mitochondrial [K02140]
ATP6V1H (109258436): V-type proton ATPase subunit H isoform X1 [K02144]
ATP6V1A (109266406): V-type proton ATPase catalytic subunit A [K02145; EC 7.1.2.2]
ATP6V0D2 (109269441): V-type proton ATPase subunit d 2 [K02146]
ATP6V0D1 (109270766): V-type proton ATPase subunit d 1 [K02146]
ATP6V1B1 (109262535): V-type proton ATPase subunit B, kidney isoform [K02147]
ATP6V1B2 (109277376): V-type proton ATPase subunit B, brain isoform [K02147]
ATP6V1C2 (109268600): V-type proton ATPase subunit C 2 isoform X1 [K02148]
ATP6V1C1 (109277970): V-type proton ATPase subunit C 1 isoform X1 [K02148]
ATP6V1D (109268295): V-type proton ATPase subunit D [K02149]
ATP6V1E1 (109276273): V-type proton ATPase subunit E 1 [K02150]
ATP6V1E2 (109279220): V-type proton ATPase subunit E 2 [K02150]
ATP6V1F (109268962): V-type proton ATPase subunit F [K02151]
ATP6V1G3 (109255797): V-type proton ATPase subunit G 3 [K02152]
ATP6V1G2 (109260534): V-type proton ATPase subunit G 2 isoform X1 [K02152]
ATP6V1G1 (109269921): V-type proton ATPase subunit G 1 [K02152]
ATP6V0E1 (109267514): V-type proton ATPase subunit e 1 [K02153]
ATP6V0E2 (109269244): V-type proton ATPase subunit e 2 [K02153]
TCIRG1 (109246996): LOW QUALITY PROTEIN: V-type proton ATPase 116 kDa subunit a [K02154]
ATP6V0A1 (109258538): V-type proton ATPase 116 kDa subunit a isoform X1 [K02154]
ATP6V0A4 (109269076): V-type proton ATPase 116 kDa subunit a [K02154]
ATP6V0A2 (109277749): V-type proton ATPase 116 kDa subunit a isoform X1 [K02154]
ATP6V0C (109278173): V-type proton ATPase 16 kDa proteolipid subunit isoform X1 [K02155]
COX1 (6262371): cytochrome c oxidase subunit I [K02256; EC 7.1.1.9]
109247251: cytochrome c oxidase assembly protein COX11, mitochondrial [K02258]
109266438: cytochrome c oxidase copper chaperone [K02260]
COX2 (6262377): cytochrome c oxidase subunit II [K02261]
COX3 (6262375): cytochrome c oxidase subunit III [K02262]
109245584: cytochrome c oxidase subunit 4 isoform 1, mitochondrial isoform X1 [K02263]
109272593: cytochrome c oxidase subunit 4 isoform 2, mitochondrial isoform X1 [K02263]
109252223: cytochrome c oxidase subunit 5A, mitochondrial-like [K02264]
109262678: cytochrome c oxidase subunit 5A, mitochondrial [K02264]
109247133: cytochrome c oxidase subunit 5B, mitochondrial [K02265]
109273931: cytochrome c oxidase subunit 5B, mitochondrial [K02265]
109261012: cytochrome c oxidase subunit 6A2, mitochondrial [K02266]
109267662: cytochrome c oxidase subunit 6A1, mitochondrial-like [K02266]
109277532: cytochrome c oxidase subunit 6A1, mitochondrial [K02266]
109251499: cytochrome c oxidase subunit 6B1 isoform X1 [K02267]
109259941: cytochrome c oxidase subunit 6B2 isoform X1 [K02267]
109278211: cytochrome c oxidase subunit 6B1-like [K02267]
109278022: cytochrome c oxidase subunit 6C [K02268]
109251497: cytochrome c oxidase subunit 7A1, mitochondrial isoform X1 [K02270]
109261722: cytochrome c oxidase subunit 7A-related protein, mitochondrial-like [K02270]
109263306: LOW QUALITY PROTEIN: cytochrome c oxidase subunit 7A2, mitochondrial [K02270]
COX7A2L (109265251): cytochrome c oxidase subunit 7A-related protein, mitochondrial [K02270]
109245506: cytochrome c oxidase subunit 7B2, mitochondrial [K02271]
109258957: cytochrome c oxidase subunit 7B, mitochondrial [K02271]
109274895: cytochrome c oxidase subunit 7C, mitochondrial [K02272]
109246642: cytochrome c oxidase subunit 8A, mitochondrial [K02273]
FUOM (109256709): L-fucose mutarotase [K02431; EC 5.1.3.29]
GNPDA2 (109245590): glucosamine-6-phosphate deaminase [K02564; EC 3.5.99.6]
GNPDA1 (109252222): glucosamine-6-phosphate deaminase [K02564; EC 3.5.99.6]
NDST1 (109275961): bifunctional heparan sulfate N-deacetylase/N-sulfotransferase 1 [K02576; EC 3.5.1.-, 2.8.2.8]
NDST2 (109264421): bifunctional heparan sulfate N-deacetylase/N-sulfotransferase 2 isoform X1 [K02577; EC 3.5.1.-, 2.8.2.8]
NDST3 (109248590): bifunctional heparan sulfate N-deacetylase/N-sulfotransferase 3 [K02578; EC 3.5.1.-, 2.8.2.8]
109248522: bifunctional heparan sulfate N-deacetylase/N-sulfotransferase 4 isoform X1 [K02579; EC 3.5.1.-, 2.8.2.8]
SLC33A1 (109261679): MFS transporter, PAT family, solute carrier family 33 (acetyl-CoA transportor), member 1 [K03372; EC 2.3.1.-]
ATP6V0B (109254798): V-type proton ATPase 21 kDa proteolipid subunit isoform X1 [K03661]
ATP6AP1 (109261151): V-type proton ATPase subunit S1 isoform X1 [K03662]
ST3GAL6 (109266303): type 2 lactosamine alpha-2,3-sialyltransferase isoform X1 [K03792; EC 2.4.3.6]
NDUFS4 (109275900): NADH dehydrogenase [ubiquinone] iron-sulfur protein 4, mitochondrial isoform X1 [K03937]
NDUFS5 (109255473): NADH dehydrogenase [ubiquinone] iron-sulfur protein 5 [K03938]
NDUFS6 (109267857): NADH dehydrogenase [ubiquinone] iron-sulfur protein 6, mitochondrial [K03939]
NDUFV3 (109256940): NADH dehydrogenase [ubiquinone] flavoprotein 3, mitochondrial isoform X1 [K03944]
NDUFA1 (109250759): NADH dehydrogenase [ubiquinone] 1 alpha subcomplex subunit 1 [K03945]
NDUFA2 (109252177): NADH dehydrogenase [ubiquinone] 1 alpha subcomplex subunit 2 [K03946]
NDUFA3 (109259272): NADH dehydrogenase [ubiquinone] 1 alpha subcomplex subunit 3 isoform X1 [K03947]
COXFA4 (109263751): cytochrome c oxidase subunit NDUFA4 [K03948]
COXFA4L2 (109270365): NADH dehydrogenase [ubiquinone] 1 alpha subcomplex subunit 4-like 2 [K03948]
NDUFA5 (109268916): NADH dehydrogenase [ubiquinone] 1 alpha subcomplex subunit 5 isoform X1 [K03949]
NDUFA6 (109265655): NADH dehydrogenase [ubiquinone] 1 alpha subcomplex subunit 6 [K03950]
NDUFA7 (109254215): NADH dehydrogenase [ubiquinone] 1 alpha subcomplex subunit 7 [K03951]
NDUFA8 (109269855): NADH dehydrogenase [ubiquinone] 1 alpha subcomplex subunit 8 [K03952]
NDUFA9 (109276194): NADH dehydrogenase [ubiquinone] 1 alpha subcomplex subunit 9, mitochondrial [K03953]
NDUFA10 (109264816): NADH dehydrogenase [ubiquinone] 1 alpha subcomplex subunit 10, mitochondrial isoform X1 [K03954]
NDUFAB1 (109255552): acyl carrier protein, mitochondrial [K03955]
NDUFA11 (109255913): NADH dehydrogenase [ubiquinone] 1 alpha subcomplex subunit 11 [K03956]
NDUFB1 (109274474): NADH dehydrogenase [ubiquinone] 1 beta subcomplex subunit 1 [K03957]
NDUFB2 (109269112): NADH dehydrogenase [ubiquinone] 1 beta subcomplex subunit 2, mitochondrial [K03958]
NDUFB3 (109254468): NADH dehydrogenase [ubiquinone] 1 beta subcomplex subunit 3 isoform X1 [K03959]
NDUFB4 (109266455): NADH dehydrogenase [ubiquinone] 1 beta subcomplex subunit 4 isoform X1 [K03960]
NDUFB5 (109275170): NADH dehydrogenase [ubiquinone] 1 beta subcomplex subunit 5, mitochondrial isoform X1 [K03961]
NDUFB6 (109252058): NADH dehydrogenase [ubiquinone] 1 beta subcomplex subunit 6 isoform X1 [K03962]
NDUFB7 (109253972): NADH dehydrogenase [ubiquinone] 1 beta subcomplex subunit 7 [K03963]
NDUFB8 (109272773): NADH dehydrogenase [ubiquinone] 1 beta subcomplex subunit 8, mitochondrial [K03964]
NDUFB9 (109273168): NADH dehydrogenase [ubiquinone] 1 beta subcomplex subunit 9 isoform X1 [K03965]
NDUFB10 (109278136): NADH dehydrogenase [ubiquinone] 1 beta subcomplex subunit 10 [K03966]
NDUFC1 (109249489): NADH dehydrogenase [ubiquinone] 1 subunit C1, mitochondrial [K03967]
NDUFC2 (109267264): NADH dehydrogenase [ubiquinone] 1 subunit C2 [K03968]
GPAA1 (109258331): GPI-anchor transamidase subunit GAA1 [K05289]
PIGK (109266648): GPI-anchor transamidase subunit K [K05290]
PIGS (109251848): GPI-anchor transamidase subunit S [K05291]
PIGT (109272373): GPI-anchor transamidase subunit T [K05292]
PIGU (109272534): GPI-anchor transamidase subunit U [K05293]
109269619: cytochrome c [K08738]
B4GALNT3 (109276235): beta-1,4-N-acetylgalactosaminyltransferase 3 isoform X1 [K09656; EC 2.4.1.244]
B4GALNT4 (109259799): N-acetyl-beta-glucosaminyl-glycoprotein 4-beta-N-acetylgalactosaminyltransferase 1 isoform X1 [K09657; EC 2.4.1.244]
CHST8 (109251610): carbohydrate sulfotransferase 8 [K09672; EC 2.8.2.-]
CHST9 (109276461): carbohydrate sulfotransferase 9 isoform X1 [K09673; EC 2.8.2.-]
CHST10 (109269016): carbohydrate sulfotransferase 10 isoform X1 [K09674; EC 2.8.2.-]
B3GAT2 (109248245): galactosylgalactosylxylosylprotein 3-beta-glucuronosyltransferase 2 [K10157; EC 2.4.1.135]
FADS1 (109246555): acyl-CoA (8-3)-desaturase (Delta-5 desaturase) [K10224; EC 1.14.19.44]
NDUFB11 (109248171): NADH dehydrogenase [ubiquinone] 1 beta subcomplex subunit 11, mitochondrial [K11351]
NDUFA12 (109265353): NADH dehydrogenase [ubiquinone] 1 alpha subcomplex subunit 12 [K11352]
NDUFA13 (109247671): NADH dehydrogenase [ubiquinone] 1 alpha subcomplex subunit 13 [K11353]
PDHX (109279173): dihydrolipoamide dehydrogenase-binding protein of pyruvate dehydrogenase complex [K13997]
PFKFB1 (109259222): 6-phosphofructo-2-kinase/fructose-2, 6-bisphosphatase 1 isoform X1 [K19028; EC 2.7.1.105, 3.1.3.46]
PFKFB2 (109255494): 6-phosphofructo-2-kinase / fructose-2,6-biphosphatase 2 [K19029; EC 2.7.1.105, 3.1.3.46]
PFKFB4 (109247767): 6-phosphofructo-2-kinase / fructose-2,6-biphosphatase 4 [K19030; EC 2.7.1.105, 3.1.3.46]

[Modules complete in this genome]
Steroid hormone biosynthesis, cholesterol => pregnenolone => progesterone (M00107)
C21-Steroid hormone biosynthesis, progesterone => cortisol/cortisone (M00109)
C19/C18-Steroid hormone biosynthesis, pregnenolone => androstenedione => estrone (M00110)
Serine biosynthesis, glycerate-3P => serine (M00020)
GABA (gamma-Aminobutyrate) shunt (M00027)
Thyroid hormone biosynthesis, tyrosine => triiodothyronine/thyroxine (M00043)
C10-C20 isoprenoid biosynthesis, non-plant eukaryotes (M00367)
Urea cycle (M00029)
Methionine degradation (M00035)
Ubiquinone biosynthesis, eukaryotes, 4-hydroxybenzoate + polyprenyl-PP => ubiquinone (M00128)
Ascorbate biosynthesis, animals, glucose-1P => ascorbate (M00129)
Pyrimidine degradation, uracil => beta-alanine, thymine => 3-aminoisobutanoate (M00046)
De novo purine biosynthesis, PRPP + glutamine => IMP (M00048)
Adenine ribonucleotide biosynthesis, IMP => ADP,ATP (M00049)
Guanine ribonucleotide biosynthesis, IMP => GDP,GTP (M00050)
Pyrimidine ribonucleotide biosynthesis, UMP => UDP/UTP,CDP/CTP (M00052)
Inositol phosphate metabolism, PI=> PIP2 => Ins(1,4,5)P3 => Ins(1,3,4,5)P4 (M00130)
Inositol phosphate metabolism, Ins(1,3,4,5)P4 => Ins(1,3,4)P3 => myo-inositol (M00131)
Inositol phosphate metabolism, Ins(1,3,4)P3 => phytate (M00132)
Polyamine biosynthesis, arginine => ornithine => putrescine (M00134)
Lysine degradation, lysine => saccharopine => acetoacetyl-CoA (M00032)
Deoxyribonucleotide biosynthesis, ADP/GDP/CDP/UDP => dATP/dGTP/dCTP/dUTP (M00053)
Methionine salvage pathway (M00034)
Leucine degradation, leucine => acetoacetate + acetyl-CoA (M00036)
beta-Oxidation, acyl-CoA synthesis (M00086)
GABA biosynthesis, eukaryotes, putrescine => GABA (M00135)
GPI-anchor biosynthesis, core oligosaccharide (M00065)
Lactosylceramide biosynthesis (M00066)
C1-unit interconversion, eukaryotes (M00141)
NADH:ubiquinone oxidoreductase, mitochondria (M00142)
N-glycan precursor biosynthesis (M00055)
O-glycan biosynthesis, mucin type core (M00056)
Glycosaminoglycan biosynthesis, linkage tetrasaccharide (M00057)
Glycosaminoglycan biosynthesis, chondroitin sulfate backbone (M00058)
Glycosaminoglycan biosynthesis, heparan sulfate backbone (M00059)
Cysteine biosynthesis, homocysteine + serine => cysteine (M00338)
Melatonin biosynthesis, animals, tryptophan => serotonin => melatonin (M00037)
Tryptophan metabolism, tryptophan => kynurenine => 2-aminomuconate (M00038)
Catecholamine biosynthesis, tyrosine => dopamine => noradrenaline => adrenaline (M00042)
Tyrosine degradation, tyrosine => homogentisate (M00044)
Histidine degradation, histidine => N-formiminoglutamate => glutamate (M00045)
Creatine pathway (M00047)
NADH dehydrogenase (ubiquinone) Fe-S protein/flavoprotein complex, mitochondria (M00143)
NADH dehydrogenase (ubiquinone) 1 alpha subcomplex (M00146)
NADH dehydrogenase (ubiquinone) 1 beta subcomplex (M00147)
Succinate dehydrogenase (ubiquinone) (M00148)
Citrate cycle, first carbon oxidation, oxaloacetate => 2-oxoglutarate (M00010)
Citrate cycle, second carbon oxidation, 2-oxoglutarate => oxaloacetate (M00011)
Glycolysis, core module involving three-carbon compounds (M00002)
Gluconeogenesis, oxaloacetate => fructose-6P (M00003)
Pentose phosphate pathway (Pentose phosphate cycle) (M00004)
PRPP biosynthesis, ribose-5P => PRPP (M00005)
Pentose phosphate pathway, oxidative phase, glucose-6P => ribulose-5P (M00006)
Glycolysis (Embden-Meyerhof pathway), glucose => pyruvate (M00001)
Glutathione biosynthesis, glutamate => glutathione (M00118)
Fatty acid elongation in endoplasmic reticulum (M00415)
Pentose phosphate pathway, non-oxidative phase, fructose-6P => ribose-5P (M00007)
Citrate cycle (TCA cycle, Krebs cycle) (M00009)
Cholecalciferol biosynthesis (M00103)
Conjugated bile acid biosynthesis, cholate => taurocholate/glycocholate (M00106)
Glucuronate pathway (uronate pathway) (M00014)
Proline biosynthesis, glutamate => proline (M00015)
Coenzyme A biosynthesis, pantothenate => CoA (M00120)
C5 isoprenoid biosynthesis, mevalonate pathway (M00095)
Acylglycerol degradation (M00098)
Sphingosine biosynthesis (M00099)
Sphingosine degradation (M00100)
Cholesterol biosynthesis, FPP => cholesterol (M00101)
Propanoyl-CoA metabolism, propanoyl-CoA => succinyl-CoA (M00741)
Cytochrome bc1 complex respiratory unit (M00151)
Cytochrome bc1 complex (M00152)
Cytochrome c oxidase (M00154)
UDP-Glc biosynthesis, Glc => UDP-Glc (M00549)
Betaine biosynthesis, choline => betaine (M00555)
Glycine cleavage system (M00621)
Galactose degradation, Leloir pathway, galactose => alpha-D-glucose-1P (M00632)
UDP-Gal biosynthesis, Gal => UDP-Gal (M00554)
Sulfoglycolipids biosynthesis, ceramide/1-alkyl-2-acylglycerol => sulfatide/seminolipid (M00067)
Glycosphingolipid biosynthesis, globo-series, LacCer => Gb4Cer (M00068)
Glycosphingolipid biosynthesis, ganglio series, LacCer => GT3 (M00069)
Glycosphingolipid biosynthesis, lacto-series, LacCer => Lc4Cer (M00070)
Glycosphingolipid biosynthesis, neolacto-series, LacCer => nLc4Cer (M00071)
N-glycosylation by oligosaccharyltransferase (M00072)
N-glycan precursor trimming (M00073)
N-glycan biosynthesis, complex type (M00075)
Dermatan sulfate degradation (M00076)
Chondroitin sulfate degradation (M00077)
F-type ATPase, eukaryotes (M00158)
V-type ATPase, eukaryotes (M00160)
Heparan sulfate degradation (M00078)
Keratan sulfate degradation (M00079)
Fatty acid biosynthesis, initiation (M00082)
Fatty acid biosynthesis, elongation (M00083)
Pyruvate oxidation, pyruvate => acetyl-CoA (M00307)
Fatty acid elongation in mitochondria (M00085)
beta-Oxidation (M00087)
Triacylglycerol biosynthesis (M00089)
Phosphatidylcholine (PC) biosynthesis, choline => PC (M00090)
Phosphatidylcholine (PC) biosynthesis, PE => PC (M00091)
Phosphatidylethanolamine (PE) biosynthesis, ethanolamine => PE (M00092)
Ceramide biosynthesis (M00094)
beta-Oxidation, peroxisome, VLCFA (M00861)
Fatty acid biosynthesis in mitochondria, animals (M00873)
Heme biosynthesis, animals and fungi, glycine => heme (M00868)
Tetrahydrobiopterin biosynthesis, GTP => BH4 (M00842)
Arginine biosynthesis, ornithine => arginine (M00844)
Glycogen degradation, glycogen => glucose-6P (M00855)
Glycogen biosynthesis, glucose-1P => glycogen/starch (M00854)
Lipoic acid biosynthesis, eukaryotes, octanoyl-ACP => dihydrolipoyl-H (M00882)
Lipoic acid biosynthesis, animals and bacteria, octanoyl-ACP => dihydrolipoyl-H => dihydrolipoyl-E2 (M00883)
Molybdenum cofactor biosynthesis, GTP => molybdenum cofactor (M00880)
UDP-GlcNAc biosynthesis, eukaryotes, Fru-6P => UDP-GlcNAc (M00892)
O-glycan biosynthesis, mannose type (core M3) (M00872)
beta-Oxidation, peroxisome, tri/dihydroxycholestanoyl-CoA => choloyl/chenodeoxycholoyl-CoA (M00862)
Pyrimidine deoxyribonucleotide biosynthesis, UDP => dTTP (M00938)
Proline degradation, proline => glutamate (M00970)
Proline metabolism (M00972)
Guanine ribonucleotide degradation, GMP => Urate (M00959)
CMP-Neu5Ac/Neu5Gc biosynthesis, animals, UDP-GlcNAc => CMP-Neu5Ac => CMP-Neu5Gc (M00955)
Betaine metabolism, animals, betaine => glycine (M00974)
Adenine ribonucleotide degradation, AMP => Urate (M00958)
NAD biosynthesis, tryptophan => quinolinate => NAD (M00912)
GDP-L-Fuc biosynthesis, GDP-Man => GDP-L-Fuc (M01016)
C19-Steroid hormone biosynthesis (androgen backdoor pathway), pregnenolone => androsterone => dihydrotestosterone (M00977)
GPI-anchor remodeling (M00983)
UDP-GlcNAc biosynthesis, GlcNAc => UDP-GlcNAc (M01003)
GDP-Man biosynthesis, Man => GDP-Man (M01015)
GDP-L-Fuc biosynthesis, L-Fuc => GDP-L-Fuc (M01001)
GDP-Man biosynthesis, Fru-6P => GDP-Man (M01000)
C19-Steroid hormone biosynthesis, pregnenolone => testosterone => dihydrotestosterone (M00976)

[Related pathways]
Glycolysis / Gluconeogenesis; Citrate cycle (TCA cycle); Pentose phosphate pathway; Pentose and glucuronate interconversions; Fructose and mannose metabolism; Galactose metabolism; Ascorbate and aldarate metabolism; Fatty acid biosynthesis; Fatty acid elongation; Fatty acid degradation; Steroid biosynthesis; Primary bile acid biosynthesis; Ubiquinone and other terpenoid-quinone biosynthesis; Steroid hormone biosynthesis; Oxidative phosphorylation; Arginine biosynthesis; Purine metabolism; Caffeine metabolism; Pyrimidine metabolism; Alanine, aspartate and glutamate metabolism; Glycine, serine and threonine metabolism; Cysteine and methionine metabolism; Valine, leucine and isoleucine degradation; Valine, leucine and isoleucine biosynthesis; Lysine degradation; Arginine and proline metabolism; Histidine metabolism; Tyrosine metabolism; Phenylalanine metabolism; Tryptophan metabolism; Phenylalanine, tyrosine and tryptophan biosynthesis; beta-Alanine metabolism; Taurine and hypotaurine metabolism; Phosphonate and phosphinate metabolism; Selenocompound metabolism; D-Amino acid metabolism; Glutathione metabolism; Starch and sucrose metabolism; N-Glycan biosynthesis; Other glycan degradation; Mucin type O-glycan biosynthesis; Various types of N-glycan biosynthesis; Other types of O-glycan biosynthesis; Mannose type O-glycan biosynthesis; Amino sugar and nucleotide sugar metabolism; Neomycin, kanamycin and gentamicin biosynthesis; Glycosaminoglycan degradation; Glycosaminoglycan biosynthesis - chondroitin sulfate / dermatan sulfate; Glycosaminoglycan biosynthesis - keratan sulfate; Glycosaminoglycan biosynthesis - heparan sulfate / heparin; Glycerolipid metabolism; Inositol phosphate metabolism; Glycosylphosphatidylinositol (GPI)-anchor biosynthesis; Glycerophospholipid metabolism; Ether lipid metabolism; Arachidonic acid metabolism; Linoleic acid metabolism; alpha-Linolenic acid metabolism; Sphingolipid metabolism; Glycosphingolipid biosynthesis - lacto and neolacto series; Glycosphingolipid biosynthesis - globo and isoglobo series; Glycosphingolipid biosynthesis - ganglio series; Pyruvate metabolism; Glyoxylate and dicarboxylate metabolism; Propanoate metabolism; Butanoate metabolism; One carbon pool by folate; Thiamine metabolism; Riboflavin metabolism; Vitamin B6 metabolism; Nicotinate and nicotinamide metabolism; Pantothenate and CoA biosynthesis; Biotin metabolism; Lipoic acid metabolism; Folate biosynthesis; Retinol metabolism; Porphyrin metabolism; Terpenoid backbone biosynthesis; Nitrogen metabolism; Sulfur metabolism; Metabolism of xenobiotics by cytochrome P450; Drug metabolism - cytochrome P450; Drug metabolism - other enzymes; Biosynthesis of unsaturated fatty acids
